One subsystem of Lactobacillus manihotivorans DSM 13343 = JCM 12514 (Tjmoutinho/Lactobacillus), a genome-scale metabolic model of Lacticaseibacillus manihotivorans DSM 13343 = JCM 12514: 4 reactions and 3 genes.
The model file names no subsystems; reactions are grouped by the subsystem or pathway that their identifiers have in BiGG, VMH, KEGG or MetaCyc, so a group may be only a fragment of its pathway.

1. rxn04779, EC 3.5.4.-
   H2O + H+ + Cyromazine ⇌ NH3 + N-Cyclopropylammeline  (cytosol)
   Genes: 1423769_._4_._peg_._2154

2. rxn04780, EC 3.5.4.-
   H2O + H+ + N-Cyclopropylammeline ⇌ NH3 + N-Cyclopropylammelide  (cytosol)
   Genes: 1423769_._4_._peg_._2154

3. rxn04781, EC 3.5.4.-
   H2O + H+ + N-Cyclopropylammelide ⇌ Cyanuric acid + Cyclopropylamine  (cytosol)
   Genes: 1423769_._4_._peg_._2154

4. biuret amidohydrolase, EC 3.5.1.84
   H2O + Biuret ⇌ NH3 + Allophanate  (cytosol)
   Genes: 1423769_._4_._peg_._1146 or 1423769_._4_._peg_._1474

Subsystem: Atrazine degradation